A KEGG organism pathway
Organism: Sphingobium sp. RSMS (Prokaryotes > Bacteria > Alphaproteobacteria > Sphingobium)
Genes are placed on KEGG's reference pathway by orthology. The organism may not use every step.
Only part of this genome's gene assignments is listed here.

## Reactions
  4-Methylcatechol => 3-Methyl-cis,cis-hexadienedioate. 4-Methylcatechol + Oxygen <=> 3-Methyl-cis,cis-hexadienedioate (R05299, EC 1.13.11.1). Catalysed by catechol 1,2-dioxygenase: EGM87_18545.
  3-Chloro-2-methyldienelactone => 3-Chloro-2-methylmaleylacetate. 3-Chloro-2-methyldienelactone + H2O <=> 3-Chloro-2-methylmaleylacetate (R09220, EC 3.1.1.45). Catalysed by carboxymethylenebutenolidase: EGM87_14805.
  2-Chloro-5-methyl-cis-dienelactone => 2-Chloro-5-methylmaleylacetate. 2-Chloro-5-methyl-cis-dienelactone + H2O <=> 2-Chloro-5-methylmaleylacetate (R09222, EC 3.1.1.45). Catalysed by carboxymethylenebutenolidase: EGM87_14805.

This pathway is Toluene degradation - Sphingobium sp. RSMS.
KEGG pathway sprs00623
Class: Metabolism > Xenobiotics biodegradation and metabolism
